SRR9275370.asm1 (Gibbons-Lab/2021_microbiome_course_data): Alternate Carbon Metabolism
Organism: an organism or community that the file does not name
110 reactions and 77 genes.
The model file names no subsystems; reactions are grouped by the subsystem or pathway that their identifiers have in BiGG, VMH, KEGG or MetaCyc, so a group may be only a fragment of its pathway.

1. S-Propane-1,2-diol facilitated transport (12PPDt)
   (S)-Propane-1,2-diol [extracellular space] <=> (S)-Propane-1,2-diol [cytosol]
   Genes: k141_42_73
   MetaNetX MNXR94684

2. Lacaldehyde reductase (S-propane-1,2-diol forming) (LCARS), EC 1.1.1.77
   H+ + L-Lactaldehyde + NADH <=> (S)-Propane-1,2-diol + NAD+  (cytosol)
   Genes: k141_11_41 or k141_31_21 or k141_47_1 or k141_54_15
   Rhea 15933, 15934; KEGG R02258; MetaNetX MNXR95714

3. 1,3-propanediol dehydrogenase (13PPDH2)
   3-Hydroxypropanal + H+ + NADPH <=> 1,3-Propanediol + NADP+  (cytosol)
   Genes: k141_54_15

4. 2-dehydro-3-deoxy-D-arabinonate Aldolase (2DDARAA)
   2-dehydro-3-deoxy-D-arabinonate <=> Glycolaldehyde + Pyruvate  (cytosol)
   Genes: k141_70_11

5. 2-dehydro-D-gluconate reductase (NADH) (2DGLCNRx)
   2-Dehydro-D-gluconate + H+ + NADH => D-Gluconate + NAD+  (cytosol)
   Genes: k141_69_8
   Rhea 27910, 27911; MetaNetX MNXR94783

6. 5-keto-D-gluconate 5-reductase (5DKGR)
   D-Gluconate + NAD+ <=> 5-Dehydro-D-gluconate + H+ + NADH  (cytosol)
   Genes: k141_27_6

7. 5-dehydro-D-gluconate reductase (5DGLCNR), EC 1.1.1.69
   5-Dehydro-D-gluconate + H+ + NADPH => D-Gluconate + NADP+  (cytosol)
   Genes: k141_27_6
   Rhea 23936, 23937; KEGG R01740; MetaNetX MNXR95065

8. Gluconokinase (GNK), EC 2.7.1.12
   ATP + D-Gluconate => 6-Phospho-D-gluconate + ADP + H+  (cytosol)
   Genes: k141_23_13 or k141_24_8
   Rhea 19433, 19434; KEGG R01737; MetaNetX MNXR100390

9. Phosphogluconate phosphatase (GNP)
   6-Phospho-D-gluconate + H2O => D-Gluconate + Phosphate  (cytosol)
   Genes: k141_60_21

10. L-idonate 5-dehydrogenase (IDOND), EC 1.1.1.264, 1.1.1.366
   5-Dehydro-D-gluconate + H+ + NADH <=> L-Idonate + NAD+  (cytosol)
   Rhea 21172, 21173; KEGG R05683; MetaNetX MNXR100801

11. 2-dehydro-D-gluconate reductase (NADPH) (2DGLCNRy), EC 1.1.1.215
   2-Dehydro-D-gluconate + H+ + NADPH => D-Gluconate + NADP+  (cytosol)
   Genes: k141_69_8
   Rhea 16653, 16654; KEGG R01739; MetaNetX MNXR94784

12. N-acetylmuramate 6-phosphate hydrolase (ACM6PH), EC 4.2.1.126
   N-acetylmuramate 6-phosphate + H2O => N-Acetyl-D-glucosamine 6-phosphate + D-Lactate  (cytosol)
   Rhea 26410, 26411; KEGG R08555; MetaNetX MNXR95273

13. N-acetylglucosamine-6-phosphate deacetylase (AGDC), EC 3.5.1.25
   N-Acetyl-D-glucosamine 6-phosphate + H2O => Acetate + D-Glucosamine 6-phosphate  (cytosol)
   Genes: k141_4_66
   Rhea 22936, 22937; KEGG R02059; MetaNetX MNXR95528

14. Glucosamine-6-phosphate deaminase (G6PDA), EC 3.5.99.6
   D-Glucosamine 6-phosphate + H2O => D-Fructose 6-phosphate + Ammonium  (cytosol)
   Genes: k141_4_67
   KEGG R00765; MetaNetX MNXR99905

15. D-fructose 6-phosphate phosphatase (F6PP)
   D-Fructose 6-phosphate + H2O => D-Fructose + Phosphate  (cytosol)
   Genes: k141_46_62
   MetaNetX MNXR99077

16. Hexokinase (D-fructose:ATP) (HEX7), EC 2.7.1.1, 2.7.1.4
   ATP + D-Fructose => ADP + D-Fructose 6-phosphate + H+  (cytosol)
   Genes: k141_4_69 or k141_4_71 or k141_54_18 or k141_68_7 or k141_75_3
   KEGG R00867; MetaNetX MNXR100614

17. Mannitol-1-phosphate 5-dehydrogenase (M1PD), EC 1.1.1.17
   D-Mannitol 1-phosphate + NAD+ <=> D-Fructose 6-phosphate + H+ + NADH  (cytosol)
   Rhea 19661, 19662; KEGG R02703; MetaNetX MNXR101311

18. Mannose-6-phosphate isomerase (MAN6PI), EC 5.3.1.8
   D-Mannose 6-phosphate <=> D-Fructose 6-phosphate  (cytosol)
   Genes: k141_19_2 or k141_56_38
   KEGG R01819; MetaNetX MNXR101382

19. Sorbitol-6-phosphate dehydrogenase (SBTPD), EC 1.1.1.140
   NAD+ + D-Sorbitol 6-phosphate <=> D-Fructose 6-phosphate + H+ + NADH  (cytosol)
   Rhea 19837, 19838; KEGG R05607; MetaNetX MNXR104285

20. Xylose isomerase (XYLI2), EC 5.3.1.5
   D-Glucose <=> D-Fructose  (cytosol)
   Genes: k141_28_33
   Rhea 28546, 28547; KEGG R00307; MetaNetX MNXR105254

21. N-acetylmannosamine 6-phosphate epimerase (AMANAPEr), EC 5.1.3.9
   N-Acetyl-D-mannosamine 6-phosphate <=> N-Acetyl-D-glucosamine 6-phosphate  (cytosol)
   Rhea 25257, 25258; KEGG R02087; MetaNetX MNXR95804

22. N-Acetylneuraminate lyase (ACNML), EC 4.1.3.3
   N-Acetylneuraminate => N-Acetyl-D-mannosamine + Pyruvate  (cytosol)
   Genes: k141_70_11
   Rhea 23296, 23297; KEGG R01811; MetaNetX MNXR95296

23. N-acetyl-D-mannosamine kinase (AMANK), EC 2.7.1.60
   N-Acetyl-D-mannosamine + ATP => N-Acetyl-D-mannosamine 6-phosphate + ADP + H+  (cytosol)
   Genes: k141_28_27 or k141_75_1
   Rhea 25253, 25254; KEGG R02705; MetaNetX MNXR95805

24. Adenosine hydrolase (ADNUC), EC 3.2.2.1, 3.2.2.7, 3.2.2.8
   Adenosine + H2O => Adenine + D-Ribose  (cytosol)
   Genes: k141_22_32 or k141_54_17
   Rhea 18669, 18670; KEGG R01245; MetaNetX MNXR95459

25. Ribokinase (RBK), EC 2.7.1.15
   ATP + D-Ribose => ADP + H+ + Alpha-D-Ribose 5-phosphate  (cytosol)
   Genes: k141_54_14 or k141_54_24 or k141_68_7
   MetaNetX MNXR103431

26. Phosphopentomutase (PPM), EC 5.4.2.2, 5.4.2.7
   Alpha-D-Ribose 1-phosphate <=> Alpha-D-Ribose 5-phosphate  (cytosol)
   Genes: k141_47_56 or k141_70_5
   MetaNetX MNXR103115

27. Ribose 5-phosphate phosphatase (R5PP)
   H2O + Alpha-D-Ribose 5-phosphate => Phosphate + D-Ribose  (cytosol)
   Genes: k141_46_62
   MetaNetX MNXR103410

28. Alcohol dehydrogenase (methanol) (ALCD1), EC 1.1.1.244
   Methanol + NAD+ <=> Formaldehyde + H+ + NADH  (cytosol)
   Genes: k141_31_21 or k141_47_1
   Rhea 19401, 19402; KEGG R00605; MetaNetX MNXR95708

29. Alcohol dehydrogenase (butanol) (ALCD4), EC 1.1.1.-
   Butanol + NAD+ <=> Butanal + H+ + NADH  (cytosol)
   Genes: k141_31_21 or k141_47_5
   Rhea 33199, 33200; KEGG R03544; MetaNetX MNXR95728

30. Aldehyde dehydrogenase (butanal, NAD) (ALDD4)
   Butanal + H2O + NAD+ => Butyrate (n-C4:0) + 2 H+ + NADH  (cytosol)
   Genes: k141_11_41
   MetaNetX MNXR95755

31. Acetyl-CoA:butyrate-CoA transferase (BUTCT), EC 2.8.3.8
   Acetyl-CoA + Butyrate (n-C4:0) => Acetate + Butanoyl-CoA  (cytosol)
   MetaNetX MNXR96217

32. Aldehyde dehydrogenase (phenylacetaldehyde, NAD) (ALDD19xr), EC 1.2.1.39, 1.2.1.5
   H2O + NAD+ + Phenylacetaldehyde <=> 2 H+ + NADH + Phenylacetic acid  (cytosol)
   Genes: k141_11_41
   Rhea 21392, 21393; KEGG R02536; MetaNetX MNXR95743

33. Aldehyde dehydrogenase (propanal, NADP) (ALDD3y)
   H2O + NADP+ + Propanal => 2 H+ + NADPH + Propionate (n-C3:0)  (cytosol)
   Genes: k141_54_15
   MetaNetX MNXR95754

34. Propionate kinase (PPAKr), EC 2.7.2.15
   ADP + Propanoyl phosphate <=> ATP + Propionate (n-C3:0)  (cytosol)
   Genes: k141_55_7
   MetaNetX MNXR95897

35. L-arabinose isomerase (ARAI), EC 5.3.1.4, 5.3.1.5
   L-Arabinose <=> L-Ribulose  (cytosol)
   Genes: k141_23_15
   MetaNetX MNXR95922

36. L-ribulokinase (L-ribulose) (RBK_L1), EC 2.7.1.16
   ATP + L-Ribulose => ADP + H+ + L-Ribulose 5-phosphate  (cytosol)
   Genes: k141_0_37 or k141_23_13
   Rhea 22072, 22073; KEGG R02439; MetaNetX MNXR103433

37. L-ribulose-phosphate 4-epimerase (RBP4E), EC 5.1.3.4
   L-Ribulose 5-phosphate <=> D-Xylulose 5-phosphate  (cytosol)
   Genes: k141_23_14 or k141_46_14
   Rhea 22368, 22369; KEGG R05850; MetaNetX MNXR103434

38. L-ascorbate 6-phosphate lactonase (ASCBPL), EC 3.1.1.-
   L-ascorbate-6-phosphate + H2O => 3-keto-L-gulonate-6-phosphate + H+  (cytosol)
   Rhea 28803, 28804; KEGG R07677; MetaNetX MNXR138067

39. 3-keto-L-gulonate 6-phosphate decarboxylase (KG6PDC), EC 4.1.1.85
   3-keto-L-gulonate-6-phosphate + H+ => CO2 + L-Xylulose 5-phosphate  (cytosol)
   Rhea 14353, 14354; KEGG R07125; MetaNetX MNXR100935

40. L-xylulose 5-phosphate 3-epimerase (X5PL3E), EC 5.-.-.-, 5.1.3.22
   L-Xylulose 5-phosphate => L-Ribulose 5-phosphate  (cytosol)
   Rhea 18497, 18498; KEGG R03244; MetaNetX MNXR105224

41. 6-phospho-beta-glucosidase (BGLA1)
   6-Phospho-beta-D-glucosyl-(1,4)-D-glucose + H2O => D-Glucose 6-phosphate + D-Glucose  (cytosol)
   MetaNetX MNXR96242

42. Phosphoglucomutase (PGMT), EC 5.4.2.2, 5.4.2.5, 5.4.2.8
   D-Glucose 1-phosphate <=> D-Glucose 6-phosphate  (cytosol)
   Genes: k141_47_56 or k141_70_5
   KEGG R08639; MetaNetX MNXR102548

43. 3,5-cyclic-nucleotide phosphodiesterase (CDGUNPD)
   Cyclic diguanosine monophosphate + H2O => 5-Phosphoguanylyl(3->5)guanosine + H+  (cytosol)
   Genes: k141_69_40
   MetaNetX MNXR96524

44. Cytidine hydrolase (CYTDH), EC 3.2.2.3, 3.2.2.8
   Cytidine + H2O => Cytosine + D-Ribose  (cytosol)
   Genes: k141_54_17
   Rhea 27958, 27959; KEGG R02137; MetaNetX MNXR97040

45. Diacetylchitobiose-6-phosphate hydrolase (DC6PH)
   Diacetylchitobiose-6-phosphate + H2O => N-Acetyl-D-glucosamine 6-phosphate + N-Acetyl-D-glucosamine  (cytosol)
   MetaNetX MNXR96671

46. 2,5-diketo-D-gluconate reductase (DKGLCNR1)
   2,5-diketo-D-gluconate + H+ + NADPH => 2-Dehydro-L-gulonate + NADP+  (cytosol)
   Genes: k141_0_38 or k141_33_16
   MetaNetX MNXR97489

47. 2-dehydro-L-gulonate reductase (NADH) (2DGULRx)
   2-Dehydro-L-gulonate + H+ + NADH => L-Idonate + NAD+  (cytosol)
   Genes: k141_69_8
   MetaNetX MNXR94787

48. 2-dehydro-L-gulonate reductase (NADPH) (2DGULRy)
   2-Dehydro-L-gulonate + H+ + NADPH => L-Idonate + NADP+  (cytosol)
   Genes: k141_69_8
   MetaNetX MNXR94788

49. 2,5-diketo-D-gluconate reductase (NADH) (DKGLCNR2x)
   2,5-diketo-D-gluconate + H+ + NADH => 5-Dehydro-D-gluconate + NAD+  (cytosol)
   Genes: k141_69_8
   Rhea 30103, 30104; MetaNetX MNXR97490

50. 2,5-diketo-D-gluconate reductase (NADPH) (DKGLCNR2y), EC 1.1.1.215
   2,5-diketo-D-gluconate + H+ + NADPH => 5-Dehydro-D-gluconate + NADP+  (cytosol)
   Genes: k141_69_8
   Rhea 27634, 27635; KEGG R08879; MetaNetX MNXR97491

51. Deoxyribokinase (DRBK), EC 2.7.1.15
   ATP + Deoxyribose => 2-Deoxy-D-ribose 5-phosphate + ADP + H+  (cytosol)
   Genes: k141_54_14 or k141_54_24 or k141_68_7
   KEGG R02750; MetaNetX MNXR97781

52. Deoxyribose-phosphate aldolase (DRPA), EC 4.1.2.4
   2-Deoxy-D-ribose 5-phosphate => Acetaldehyde + Glyceraldehyde 3-phosphate  (cytosol)
   Rhea 12821, 12822; KEGG R01066; MetaNetX MNXR97787

53. Aldehyde dehydrogenase (acetaldehyde, NAD) (ALDD2x), EC 1.2.1.3, 1.2.1.5
   Acetaldehyde + H2O + NAD+ => Acetate + 2 H+ + NADH  (cytosol)
   Genes: k141_11_41
   Rhea 25294, 25295; KEGG R00710; MetaNetX MNXR95749

54. Aldehyde dehydrogenase (acetaldehyde, NADP) (ALDD2y), EC 1.2.1.-, 1.2.1.4, 1.2.1.5
   Acetaldehyde + H2O + NADP+ => Acetate + 2 H+ + NADPH  (cytosol)
   Genes: k141_11_41 or k141_54_15
   Rhea 25298, 25299; KEGG R00711; MetaNetX MNXR95750

55. Glyceraldehyde-3-phosphate phosphatase (GAPP)
   Glyceraldehyde 3-phosphate + H2O => D-Glyceraldehyde + Phosphate  (cytosol)
   Genes: k141_46_62

56. Alcohol dehydrogenase (glycerol) (ALCD19), EC 1.1.1.21, 1.1.1.72
   D-Glyceraldehyde + H+ + NADH <=> Glycerol + NAD+  (cytosol)
   Genes: k141_11_5 or k141_31_21 or k141_47_1 or k141_47_5 or k141_54_15
   Rhea 30027, 30028; KEGG R01036; MetaNetX MNXR95709

57. Glycerol dehydrogenase (GLYCDx), EC 1.1.1.6
   Glycerol + NAD+ => Dihydroxyacetone + H+ + NADH  (cytosol)
   Genes: k141_54_15
   Rhea 13769, 13770; KEGG R01034; MetaNetX MNXR100326

58. Dihydroxyacetone phosphotransferase (DHAPT), EC 2.7.1.121
   Dihydroxyacetone + Phosphoenolpyruvate => Dihydroxyacetone phosphate + Pyruvate  (cytosol)
   Genes: k141_42_74 or (k141_42_74 and k141_42_75)
   Rhea 18381, 18382; KEGG R01012; MetaNetX MNXR97364

59. Alkaline phosphatase (ALKP), EC 3.1.3.1, 3.1.3.2
   Dihydroxyacetone phosphate + H2O => Dihydroxyacetone + Phosphate  (cytosol)
   Genes: k141_23_31
   Rhea 51728, 51729; KEGG R01010; MetaNetX MNXR95764

60. L-fuculose 1-phosphate aldolase (FCLPA), EC 4.1.2.17
   L-Fuculose 1-phosphate <=> Dihydroxyacetone phosphate + L-Lactaldehyde  (cytosol)
   Genes: k141_23_14
   Rhea 12933, 12934; KEGG R02262; MetaNetX MNXR99470

61. Glycerol-3-phosphate dehydrogenase (NADP) (G3PD2), EC 1.1.1.94
   Glycerol 3-phosphate + NADP+ <=> Dihydroxyacetone phosphate + H+ + NADPH  (cytosol)
   Genes: k141_42_4
   Rhea 11096, 11097; KEGG R00844; MetaNetX MNXR99877

62. Lactaldehyde dehydrogenase (LCADi), EC 1.2.1.22
   H2O + L-Lactaldehyde + NAD+ => 2 H+ + L-Lactate + NADH  (cytosol)
   Genes: k141_11_41
   Rhea 14277, 14278; KEGG R01446; MetaNetX MNXR101018

63. Glycerol kinase (GLYK), EC 2.7.1.30
   ATP + Glycerol => ADP + Glycerol 3-phosphate + H+  (cytosol)
   Genes: k141_0_37
   Rhea 21644, 21645; KEGG R00847; MetaNetX MNXR100348

64. D-fructose 1-phosphate phosphatase (F1PP)
   D-Fructose 1-phosphate + H2O => D-Fructose + Phosphate  (cytosol)
   Genes: k141_46_62

65. Beta-fructofuranosidase (FFSD), EC 3.2.1.26
   H2O + Sucrose 6-phosphate => D-Fructose + D-Glucose 6-phosphate  (cytosol)
   Genes: k141_16_26
   KEGG R03921; MetaNetX MNXR99590

66. A-galactosidase (melibiose) (GALS3), EC 3.2.1.22
   H2O + Melibiose => D-Galactose + D-Glucose  (cytosol)
   Genes: k141_16_74 or k141_64_6
   MetaNetX MNXR138470

67. Galactokinase (GALKr), EC 2.7.1.6
   ATP + D-Galactose <=> ADP + Alpha-D-Galactose 1-phosphate + H+  (cytosol)
   Genes: k141_70_31
   Rhea 13553, 13554; KEGG R01092; MetaNetX MNXR99985

68. UDPglucose--hexose-1-phosphate uridylyltransferase (UGLT), EC 2.7.7.12
   Alpha-D-Galactose 1-phosphate + UDPglucose <=> D-Glucose 1-phosphate + UDPgalactose  (cytosol)
   Genes: k141_70_32
   Rhea 13989, 13990; KEGG R00955; MetaNetX MNXR143436

69. Maltodextrin phosphorylase (maltopentaose) (MLTP1), EC 2.4.1.1
   Maltopentaose + Phosphate <=> D-Glucose 1-phosphate + Maltotetraose  (cytosol)
   Genes: k141_64_17
   Rhea 29647, 29648; MetaNetX MNXR101632

70. Maltodextrin phosphorylase (maltohexaose) (MLTP2), EC 2.4.1.1
   Maltohexaose + Phosphate <=> D-Glucose 1-phosphate + Maltopentaose  (cytosol)
   Genes: k141_64_17
   Rhea 29683, 29684; MetaNetX MNXR101633

71. Maltodextrin phosphorylase (maltoheptaose) (MLTP3), EC 2.4.1.1
   Maltoheptaose + Phosphate <=> D-Glucose 1-phosphate + Maltohexaose  (cytosol)
   Genes: k141_64_17
   MetaNetX MNXR101634

72. Amylomaltase (maltohexaose) (AMALT4), EC 2.4.1.25
   Maltose + Maltohexaose => D-Glucose + Maltoheptaose  (cytosol)
   Genes: k141_36_31 or k141_60_36
   MetaNetX MNXR95803

73. Maltodextrin glucosidase (maltoheptaose) (MLTG5), EC 3.2.1.20
   H2O + Maltoheptaose => D-Glucose + Maltohexaose  (cytosol)
   Genes: k141_10_3 or k141_16_74 or k141_8_8
   MetaNetX MNXR101623

74. Maltodextrin glucosidase (maltohexaose) (MLTG4), EC 3.2.1.20
   H2O + Maltohexaose => D-Glucose + Maltopentaose  (cytosol)
   Genes: k141_10_3 or k141_16_74 or k141_8_8
   MetaNetX MNXR101622

75. Amylomaltase (maltopentaose) (AMALT3), EC 2.4.1.25
   Maltose + Maltopentaose => D-Glucose + Maltohexaose  (cytosol)
   Genes: k141_36_31 or k141_60_36
   MetaNetX MNXR95802

76. Maltodextrin glucosidase (maltopentaose) (MLTG3), EC 3.2.1.20, 3.2.1.74
   H2O + Maltopentaose => D-Glucose + Maltotetraose  (cytosol)
   Genes: k141_10_3 or k141_16_74 or k141_8_8
   MetaNetX MNXR101621

77. Amylomaltase (maltotetraose) (AMALT2), EC 2.4.1.25
   Maltose + Maltotetraose => D-Glucose + Maltopentaose  (cytosol)
   Genes: k141_36_31 or k141_60_36
   MetaNetX MNXR95801

78. Maltodextrin glucosidase (maltotetraose) (MLTG2)
   H2O + Maltotetraose => D-Glucose + Maltotriose  (cytosol)
   Genes: k141_10_3 or k141_16_74 or k141_8_8
   MetaNetX MNXR101620

79. Amylomaltase (maltotriose) (AMALT1), EC 2.4.1.25
   Maltose + Maltotriose => D-Glucose + Maltotetraose  (cytosol)
   Genes: k141_36_31 or k141_60_36
   MetaNetX MNXR95800

80. Maltodextrin glucosidase (maltotriose) (MLTG1), EC 3.2.1.20
   H2O + Maltotriose => D-Glucose + Maltose  (cytosol)
   Genes: k141_10_3 or k141_16_74 or k141_8_8
   MetaNetX MNXR101619

81. Maltose trehalose isomerase (MTI), EC 5.4.99.16
   Trehalose <=> Maltose  (cytosol)
   Genes: k141_10_3 or k141_10_5 or k141_60_38
   Rhea 15145, 15146; KEGG R01557, R06218; MetaNetX MNXR101757

82. UDPglucose 4-epimerase (UDPG4E), EC 5.1.3.2
   UDPglucose <=> UDPgalactose  (cytosol)
   Genes: k141_31_19 or k141_57_9
   Rhea 22168, 22169; KEGG R00291; MetaNetX MNXR143428

83. Gamma-glutamyl-gamma-aminobutyric acid hydrolase (GGGABAH), EC 3.5.1.94
   Gamma-glutamyl-gamma aminobutyric acid + H2O => 4-Aminobutanoate + L-Glutamate  (cytosol)
   Genes: k141_23_16
   Rhea 19737, 19738; KEGG R07419; MetaNetX MNXR100114

84. Gamma glutamyl putrescine synthase (GGPTRCS), EC 6.3.1.11
   ATP + L-Glutamate + Putrescine => ADP + Gamma-glutamyl-putrescine + H+ + Phosphate  (cytosol)
   Genes: k141_0_28
   MetaNetX MNXR100132

85. Gamma glutamyl putrescine oxidase (GGPTRCO)
   Gamma-glutamyl-putrescine + H2O + O2 => Gamma-glutamyl-gamma-butyraldehyde + Hydrogen peroxide + Ammonium  (cytosol)
   MetaNetX MNXR100131

86. Galactitol-1-phosphate dehydrogenase (GLTPD), EC 1.1.1.251
   Galactitol 1-phosphate + NAD+ <=> H+ + NADH + D-Tagatose 6-phosphate  (cytosol)
   Genes: k141_11_5 or k141_36_35
   KEGG R05571; MetaNetX MNXR100275

87. 3-hydroxyadipyl-CoA dehydrogenase (NAD+) (HADPCOADH3), EC 1.1.1.157, 1.1.1.35
   (3S)-3-Hydroxyadipyl-CoA + NAD+ <=> H+ + NADH + 3-Oxoadipyl-CoA  (cytosol)
   Genes: k141_16_73
   Rhea 34851, 34852; KEGG R06941; MetaNetX MNXR100555

88. Hydroxypyruvate reductase (NADH) (HPYRRx), EC 1.1.1.26, 1.1.1.29, 1.1.1.81
   H+ + Hydroxypyruvate + NADH => (R)-Glycerate + NAD+  (cytosol)
   Genes: k141_0_17 or k141_0_22 or k141_36_28 or k141_69_8
   Rhea 17905, 17906; KEGG R01388; MetaNetX MNXR100325

89. Hydroxypyruvate reductase (NADPH) (HPYRRy), EC 1.1.1.79, 1.1.1.81
   H+ + Hydroxypyruvate + NADPH => (R)-Glycerate + NADP+  (cytosol)
   Genes: k141_0_17 or k141_69_8
   Rhea 18657, 18658; KEGG R01392; MetaNetX MNXR100336

90. Acetyl-CoA:hexanoate-CoA transferase (HXCT), EC 2.8.3.8
   Acetyl-CoA + Hexanoate (n-C6:0) => Acetate + Hexanoyl-CoA (n-C6:0CoA)  (cytosol)
   MetaNetX MNXR100751

91. B-galactosidase (LACZ), EC 3.2.1.108, 3.2.1.23
   H2O + Lactose => D-Galactose + D-Glucose  (cytosol)
   Genes: k141_14_13 or k141_54_28 or k141_55_2
   Rhea 10076, 10077; KEGG R01100, R06114; MetaNetX MNXR101000

92. B-galactosidase (LACZpp), EC 3.2.1.108, 3.2.1.23
   H2O + Lactose => D-Galactose + D-Glucose  (periplasm)
   Genes: k141_39_4
   Rhea 10076, 10077; KEGG R01100, R06114; MetaNetX MNXR101000

93. Malate decarboxylating oxidoreductase (decarboxylating) (MALDDH), EC 1.1.1.83
   D-Malate + NAD+ => CO2 + NADH + Pyruvate  (cytosol)
   Genes: k141_70_39
   Rhea 18365, 18366; KEGG R00215; MetaNetX MNXR101339

94. 3-Methylbutanoyl-CoA:(acceptor) 2,3-oxidoreductase (MBCOAi), EC 1.3.8.4, 1.3.8.7, 1.3.99.10
   FAD + Isovaleryl-CoA <=> 3-Methylbut-2-enoyl-CoA + FADH2  (cytosol)
   Rhea 12276, 12277; KEGG R04095; MetaNetX MNXR95318

95. 2-methylcitrate dehydratase (MCITD), EC 4.2.1.79
   2-Methylcitrate => Cis-2-Methylaconitate + H2O  (cytosol)
   Rhea 17725, 17726; KEGG R04424; MetaNetX MNXR101413

96. 2-methylisocitrate dehydratase (MICITDr), EC 4.2.1.99
   Cis-2-Methylaconitate + H2O <=> Methylisocitrate  (cytosol)
   Genes: k141_4_15
   Rhea 17941, 17942; KEGG R04425; MetaNetX MNXR101580

97. Methylmalonyl-CoA decarboxylase (MMCD), EC 4.1.1.41, 4.1.1.9
   H+ + (S)-Methylmalonyl-CoA => CO2 + Propanoyl-CoA  (cytosol)
   Genes: k141_41_8
   Rhea 21396, 21397; KEGG R00923; MetaNetX MNXR101656

98. Phosphate acetyltransferase (PTA2), EC 2.3.1.222, 2.3.1.8
   Phosphate + Propanoyl-CoA => CoA + Propanoyl phosphate  (cytosol)
   Genes: k141_55_8
   Rhea 28046, 28047; KEGG R00921; MetaNetX MNXR102416

99. 2-Oxobutanoate formate lyase (OBTFL), EC 2.3.1.54
   2-Oxobutanoate + CoA => Formate + Propanoyl-CoA  (cytosol)
   Genes: k141_55_33 or (k141_55_33 and k141_55_34)
   Rhea 28054, 28055; KEGG R06987; MetaNetX MNXR102135

100. Phosphoglycolate phosphatase (PGLYCP), EC 3.1.3.18
   2-Phosphoglycolate + H2O => Glycolate + Phosphate  (cytosol)
   Genes: k141_54_16 or k141_60_21
   Rhea 14369, 14370; KEGG R01334; MetaNetX MNXR102543

101. Phosphomannomutase (PMANM), EC 5.4.2.8
   D-Mannose 1-phosphate <=> D-Mannose 6-phosphate  (cytosol)
   Genes: k141_47_56 or k141_56_38 or k141_70_5
   Rhea 11140, 11141; KEGG R01818; MetaNetX MNXR101729

102. Mannose 6-phosphate phosphatase (MN6PP)
   H2O + D-Mannose 6-phosphate => D-Mannose + Phosphate  (cytosol)
   Genes: k141_46_62
   Rhea 28554, 28555; MetaNetX MNXR101671

103. Hexokinase (D-mannose:ATP) (HEX4), EC 2.7.1.1, 2.7.1.7
   ATP + D-Mannose => ADP + H+ + D-Mannose 6-phosphate  (cytosol)
   Genes: k141_4_69 or k141_75_1
   Rhea 11028, 11029; KEGG R01326; MetaNetX MNXR95795

104. Propane-1,2-diol:NADP+ 1-oxidoreductase (PPDOy), EC 1.1.1
   H+ + D-Lactaldehyde + NADPH => (R)-Propane-1,2-diol + NADP+  (cytosol)
   Genes: k141_0_38
   MetaNetX MNXR103108

105. Ribulose-5-Phosphate Phosphatase (RU5PP)
   H2O + D-Ribulose 5-phosphate => Phosphate + D-Ribulose  (cytosol)
   Genes: k141_46_62

106. Sucrose hydrolyzing enzyme (SUCR), EC 2.4.1.10, 2.4.1.4, 2.4.1.9, 3.2.1.10, 3.2.1.20, 3.2.1.26, 3.2.1.48
   H2O + Sucrose => D-Fructose + D-Glucose  (cytosol)
   Genes: k141_10_3 or k141_16_26
   KEGG R00801, R06087; MetaNetX MNXR104638

107. Trehalose-6-phosphate hydrolase (TRE6PH), EC 3.2.1.122, 3.2.1.93
   H2O + Alpha,alpha'-Trehalose 6-phosphate => D-Glucose 6-phosphate + D-Glucose  (cytosol)
   Genes: k141_10_3
   Rhea 23008, 23009; KEGG R00837, R06113; MetaNetX MNXR104925

108. Uridine hydrolase (URIH), EC 3.2.2.3
   H2O + Uridine => D-Ribose + Uracil  (cytosol)
   Genes: k141_54_17
   Rhea 15577, 15578; KEGG R01080; MetaNetX MNXR105161

109. Xylose isomerase (XYLI1), EC 5.3.1.5
   D-Xylose <=> D-Xylulose  (cytosol)
   Genes: k141_28_33
   Rhea 22816, 22817; KEGG R01432; MetaNetX MNXR105253

110. Xylulokinase (XYLK), EC 2.7.1.17
   ATP + D-Xylulose => ADP + H+ + D-Xylulose 5-phosphate  (cytosol)
   Genes: k141_0_37 or k141_23_13 or k141_28_28
   Rhea 10964, 10965; KEGG R01639; MetaNetX MNXR105255

Genes: k141_42_73, k141_54_15, k141_70_11, k141_69_8, k141_27_6, k141_22_32, k141_54_17, k141_4_66, k141_31_21, k141_47_1, k141_11_5, k141_47_5, k141_11_41, k141_23_31, k141_36_31, k141_60_36, k141_28_27, k141_75_1, k141_23_15, k141_69_40, k141_42_74, k141_42_75, k141_0_38, k141_33_16, k141_54_14, k141_54_24, k141_68_7, k141_46_62, k141_23_14, k141_16_26, k141_42_4, k141_4_67, k141_70_31, k141_16_74, k141_64_6, k141_23_16, k141_0_28, k141_36_35, k141_0_37, k141_23_13, k141_24_8, k141_60_21, k141_16_73, k141_4_69, k141_4_71, k141_54_18, k141_75_3, k141_0_17, k141_0_22, k141_36_28, k141_14_13, k141_54_28, k141_55_2, k141_39_4, k141_70_39, k141_19_2, k141_56_38, k141_4_15, k141_10_3, k141_8_8, k141_64_17, k141_41_8, k141_10_5, k141_60_38, k141_55_33, k141_55_34, k141_54_16, k141_47_56, k141_70_5, k141_55_7, k141_55_8, k141_46_14, k141_31_19, k141_57_9, k141_70_32, k141_28_33, k141_28_28